One subsystem of filtered-Reactions.tbl (DriesClose/Validation-PaRMMoSaHN), a genome-scale metabolic model of an organism or community that the file does not name: 4 reactions and 1 gene.

reaction | equation | compartment | EC | gene rule | PMID
1,2-Ethanediol:NAD+ oxidoreductase | NAD + 1,2-Ethanediol <-> H+ + NADH + Glycolaldehyde | cytosol | 1.1.1.77 | MAHDIM_12250 | -
Propane-1,2-diol:NAD+ oxidoreductase | NAD + 1,2-Propanediol <-> H+ + NADH + L-Lactaldehyde | cytosol | 1.1.1.77 | MAHDIM_12250 | -
(S)-Propane-1,2-diol:NAD+ oxidoreductase | NAD + (2S)-propane-1,2-diol <-> H+ + NADH + L-Lactaldehyde | cytosol | 1.1.1.77 | MAHDIM_12250 | -
(R)-Propane-1,2-diol:NAD+ oxidoreductase | NAD + (R)-1,2-Propanediol <-> H+ + NADH + D-Lactaldehyde | cytosol | 1.1.1.77 | MAHDIM_12250 | -

Subsystem: ethylene glycol degradation